CMP-3-deoxy-D-manno-octulosonate biosynthesis in Fusobacterium periodonticum
Subsystem of Generated by homology with MetaCyc database (JunGeng/Microbiota-D3), a genome-scale metabolic model of Fusobacterium periodonticum. It holds 3 reactions and 3 genes.

1. 3-deoxy-D-manno-octulosonate 8-phosphate synthase;3-deoxy-8-phosphooctulonate synthase, EC 2.5.1.55
   D-arabinofuranose 5-phosphate + phosphoenolpyruvate + H2O => 3-deoxy-D-manno-octulosonate 8-phosphate + phosphate  (system)
   Genes: WP_008793161.1

2. 3-deoxy-D-manno-octulosonate 8-phosphate phosphatase, EC 3.1.3.45
   3-deoxy-D-manno-octulosonate 8-phosphate + H2O => 3-deoxy-alpha-D-manno-2-octulosonate + phosphate  (system)
   Genes: WP_008793699.1

3. arabinose-5-phosphate isomerase;D-arabinose 5-phosphate isomerase, EC 5.3.1.13
   aldehydo-D-arabinose 5-phosphate <=> D-ribulose 5-phosphate  (system)
   Genes: WP_008793373.1